One subsystem of AGORA2 Sarcina nov ERR1022285, a genome-scale metabolic model of Sarcina nov ERR1022285, version 2.01: 3 reactions and 2 genes.

1. ATP:(R)-Glycerate 3-Phosphotransferase Ec:2.7.1.31
   ATP + D-glycerate => 3-Phospho-D-glycerate + ADP + H+  (cytosol)
   Genes: ERR1022285.contigs.RAST.CDS.2616

2. Isocitrate:NADP+ Oxidoreductase (Decarboxylating) Ec:1.1.1.42
   Isocitrate + NADP+ <=> oxalatosuccinate(3-) + H+ + NADPH  (cytosol)
   Genes: ERR1022285.contigs.RAST.CDS.2719

3. Oxalosuccinate:NADP+ Oxidoreductase (Decarboxylating) Ec:1.1.1.42
   oxalatosuccinate(3-) + H+ => 2-Oxoglutarate + CO2  (cytosol)
   Genes: ERR1022285.contigs.RAST.CDS.2719

Genes: ERR1022285.contigs.RAST.CDS.2719, ERR1022285.contigs.RAST.CDS.2616

Subsystem: Unassigned